# Lipoic acid metabolism - Lactococcus lactis subsp. lactis Il1403
KEGG pathway lla00785
Organism: Lactococcus lactis subsp. lactis Il1403 (Prokaryotes > Bacteria > Bacilli > Lactococcus)
Derived from the reference map by orthology, which does not show that the pathway is active here.
Class: Metabolism > Metabolism of cofactors and vitamins

## Pyruvate oxidation, pyruvate => acetyl-CoA (module M00307, complete in this genome)
1. Pyruvate + Thiamin diphosphate => 2-(alpha-Hydroxyethyl)thiamine diphosphate. Pyruvate + Thiamin diphosphate <=> 2-(alpha-Hydroxyethyl)thiamine diphosphate + CO2 (R00014, EC 1.2.4.1). Catalysed by pyruvate dehydrogenase E1 component subunit alpha: pdhA (L0033); pyruvate dehydrogenase E1 component subunit beta: pdhB (L0034).
2. 2-(alpha-Hydroxyethyl)thiamine diphosphate + Enzyme N6-(lipoyl)lysine <=> [Dihydrolipoyllysine-residue acetyltransferase] S-acetyldihydrolipoyllysine + Thiamin diphosphate (R03270, EC 1.2.4.1). Catalysed by pyruvate dehydrogenase E1 component subunit alpha: pdhA; pyruvate dehydrogenase E1 component subunit beta: pdhB.
3. [Dihydrolipoyllysine-residue acetyltransferase] S-acetyldihydrolipoyllysine => Acetyl-CoA + Enzyme N6-(dihydrolipoyl)lysine. Acetyl-CoA + Enzyme N6-(dihydrolipoyl)lysine <=> CoA + [Dihydrolipoyllysine-residue acetyltransferase] S-acetyldihydrolipoyllysine (R02569, EC 2.3.1.12). Catalysed by pyruvate dehydrogenase E2 component (dihydrolipoyllysine-residue acetyltransferase): pdhC (L0035).
- Alternative to steps 1-3: Pyruvate => Acetyl-CoA. Pyruvate + CoA + NAD+ <=> Acetyl-CoA + CO2 + NADH + H+ (R00209, EC 1.2.1.104). Catalysed by pyruvate dehydrogenase E1 component subunit alpha: pdhA; pyruvate dehydrogenase E1 component subunit beta: pdhB; dihydrolipoyl dehydrogenase: pdhD (L0036); pyruvate dehydrogenase E2 component (dihydrolipoyllysine-residue acetyltransferase): pdhC. Alternatively: 2 Reduced ferredoxin + Acetyl-CoA + CO2 + 2 H+ <=> 2 Oxidized ferredoxin + Pyruvate + CoA (R01196, EC 1.2.7.1). Catalysed by pyruvate-ferredoxin/flavodoxin oxidoreductase: nifJ (L29321). Alternatively: Pyruvate + CoA + Oxidized flavodoxin <=> Acetyl-CoA + CO2 + Reduced flavodoxin (R10866, EC 1.2.8.1). Catalysed by pyruvate-ferredoxin/flavodoxin oxidoreductase: nifJ.
4. Enzyme N6-(dihydrolipoyl)lysine <=> Enzyme N6-(lipoyl)lysine. Enzyme N6-(dihydrolipoyl)lysine + NAD+ <=> Enzyme N6-(lipoyl)lysine + NADH + H+ (R07618, EC 1.8.1.4). Catalysed by dihydrolipoyl dehydrogenase: pdhD.

## Further reactions
- Dihydrolipoylprotein <=> Lipoylprotein. Dihydrolipoylprotein + NAD+ <=> Lipoylprotein + NADH + H+ (R03815, EC 1.8.1.4). Catalysed by dihydrolipoyl dehydrogenase: pdhD.
- (R)-Lipoate => Lipoyl-AMP. ATP + (R)-Lipoate <=> Diphosphate + Lipoyl-AMP (R07770, EC 6.3.1.20). Catalysed by lipoate---protein ligase: lplL (L64373).
- Octanoic acid => [Lipoyl-carrier protein E2]-N6-octanoyl-L-lysine. ATP + Octanoic acid + Lipoyl-carrier protein E2 <=> [Lipoyl-carrier protein E2]-N6-octanoyl-L-lysine + AMP + Diphosphate (R12429, EC 6.3.1.20). Catalysed by lipoate---protein ligase: lplL.
- (R)-Lipoate => Lipoylprotein. ATP + (R)-Lipoate + Glycine cleavage system H <=> Lipoylprotein + AMP + Diphosphate (R12433, EC 6.3.1.20). Catalysed by lipoate---protein ligase: lplL.
- Dihydrolipoate => Dihydrolipoyl-AMP. ATP + Dihydrolipoate <=> Dihydrolipoyl-AMP + Diphosphate (R12434). Catalysed by lipoate---protein ligase: lplL.
- (R)-Lipoate => Enzyme N6-(lipoyl)lysine. ATP + (R)-Lipoate + Lipoyl-carrier protein E2 <=> Enzyme N6-(lipoyl)lysine + AMP + Diphosphate (R12449, EC 6.3.1.20). Catalysed by lipoate---protein ligase: lplL.

## Modules complete in this genome
- Pyruvate oxidation, pyruvate => acetyl-CoA (M00307)
